Pathway: Carbon fixation pathways in prokaryotes - Methanosarcina sp. Kolksee
KEGG pathway mek00720
Organism: Methanosarcina sp. Kolksee (Prokaryotes > Archaea > Methanobacteriota > Methanosarcina)
Projected from a reference pathway through KEGG orthologs, so not all of it need apply to this organism.
Class: Metabolism > Energy metabolism

[Phosphate acetyltransferase-acetate kinase pathway, acetyl-CoA => acetate (module M00579, complete in this genome)]
(1) Acetyl-CoA <=> Acetyl phosphate. Acetyl-CoA + Orthophosphate <=> CoA + Acetyl phosphate (R00230, EC 2.3.1.8). Catalysed by phosphate acetyltransferase: MSKOL_2630.
(2) Acetyl phosphate <=> Acetate. ATP + Acetate <=> ADP + Acetyl phosphate (R00315, EC 2.7.2.1). Catalysed by acetate kinase: MSKOL_2631.

[Reductive citrate cycle (Arnon-Buchanan cycle) (module M00173, partly present)]
(1) Acetyl-CoA => Pyruvate. 2 Reduced ferredoxin + Acetyl-CoA + CO2 + 2 H+ <=> 2 Oxidized ferredoxin + Pyruvate + CoA (R01196, EC 1.2.7.1, 1.2.7.11). Catalysed by pyruvate ferredoxin oxidoreductase alpha subunit: MSKOL_0078; pyruvate ferredoxin oxidoreductase beta subunit: MSKOL_0079, MSKOL_2094; pyruvate ferredoxin oxidoreductase gamma subunit: MSKOL_0076; 2-oxoglutarate/2-oxoacid ferredoxin oxidoreductase subunit alpha: MSKOL_1532; 2-oxoglutarate/2-oxoacid ferredoxin oxidoreductase subunit beta: MSKOL_1531.
(2) Pyruvate => Phosphoenolpyruvate. ATP + Pyruvate + H2O <=> AMP + Phosphoenolpyruvate + Orthophosphate (R00199, EC 2.7.9.2). Catalysed by pyruvate, water dikinase: MSKOL_2376. Alternatively: ATP + Pyruvate + Orthophosphate <=> AMP + Phosphoenolpyruvate + Diphosphate (R00206, EC 2.7.9.1). Catalysed by pyruvate, orthophosphate dikinase: MSKOL_0503.
(3) Phosphoenolpyruvate => Oxaloacetate. Orthophosphate + Oxaloacetate <=> H2O + Phosphoenolpyruvate + CO2 (R00345, EC 4.1.1.31). Catalysed by phosphoenolpyruvate carboxylase: MSKOL_1384.
* Alternative to steps 2-3: Pyruvate => Oxaloacetate. ATP + Pyruvate + HCO3- <=> ADP + Orthophosphate + Oxaloacetate (R00344, EC 6.4.1.1). Catalysed by pyruvate carboxylase subunit A: MSKOL_2753; pyruvate carboxylase subunit B: MSKOL_2752.
(4) Oxaloacetate => (S)-Malate. (S)-Malate + NAD+ <=> Oxaloacetate + NADH + H+ (R00342, EC 1.1.1.37). Catalysed by malate dehydrogenase: MSKOL_0418.
(5) (S)-Malate <=> Fumarate. (S)-Malate <=> Fumarate + H2O (R01082, EC 4.2.1.2). Catalysed by fumarate hydratase subunit alpha: MSKOL_1673; fumarate hydratase subunit beta: MSKOL_1674.
(6) Fumarate <=> Succinate. Reaction R02164 or R00402. No gene is listed for this step.
(7) Succinate => Succinyl-CoA. Reaction R00405. No gene is listed for this step.
(8) Succinyl-CoA => 2-Oxoglutarate. 2 Reduced ferredoxin + Succinyl-CoA + CO2 + 2 H+ <=> 2 Oxidized ferredoxin + 2-Oxoglutarate + CoA (R01197, EC 1.2.7.11, 1.2.7.3). Catalysed by 2-oxoglutarate/2-oxoacid ferredoxin oxidoreductase subunit alpha: MSKOL_1532; 2-oxoglutarate/2-oxoacid ferredoxin oxidoreductase subunit beta: MSKOL_1531.
(9) 2-Oxoglutarate => Isocitrate. Reaction R00267. No gene is listed for this step.
(10) Isocitrate => cis-Aconitate. Isocitrate <=> cis-Aconitate + H2O (R01900, EC 4.2.1.3). Catalysed by aconitate hydratase A / 2-methylisocitrate dehydratase: MSKOL_0296.
(11) cis-Aconitate => Citrate. Citrate <=> cis-Aconitate + H2O (R01325, EC 4.2.1.3). Catalysed by aconitate hydratase A / 2-methylisocitrate dehydratase: MSKOL_0296.
(12) Citrate => (3S)-Citryl-CoA. Reaction R01322. No gene is listed for this step.
(13) (3S)-Citryl-CoA => Oxaloacetate + Acetyl-CoA. Reaction R00354. No gene is listed for this step.

[Further reactions]
* Acetoacetyl-CoA => Acetyl-CoA. 2 Acetyl-CoA <=> CoA + Acetoacetyl-CoA (R00238, EC 2.3.1.9). Catalysed by acetyl-CoA C-acetyltransferase: MSKOL_2879.
* CO2 => CO. CO + H2O + 2 Oxidized ferredoxin <=> CO2 + 2 Reduced ferredoxin + 2 H+ (R07157, EC 1.2.7.4). Catalysed by anaerobic carbon-monoxide dehydrogenase iron sulfur subunit: MSKOL_2295; anaerobic carbon-monoxide dehydrogenase catalytic subunit: MSKOL_2294, MSKOL_2507.
* 10-Formyltetrahydrofolate => 5,10-Methenyltetrahydrofolate. 5,10-Methenyltetrahydrofolate + H2O <=> 10-Formyltetrahydrofolate + H+ (R01655, EC 3.5.4.9). Catalysed by methylenetetrahydrofolate dehydrogenase (NADP+) / methenyltetrahydrofolate cyclohydrolase: MSKOL_1010.
* 5,10-Methenyltetrahydrofolate => 5,10-Methylenetetrahydrofolate. 5,10-Methylenetetrahydrofolate + NADP+ <=> 5,10-Methenyltetrahydrofolate + NADPH (R01220, EC 1.5.1.5). Catalysed by methylenetetrahydrofolate dehydrogenase (NADP+) / methenyltetrahydrofolate cyclohydrolase: MSKOL_1010.
* 5,10-Methylenetetrahydrofolate => 5-Methyltetrahydrofolate. 5-Methyltetrahydrofolate + NAD+ <=> 5,10-Methylenetetrahydrofolate + NADH + H+ (R07168, EC 1.5.1.54). Catalysed by methylenetetrahydrofolate reductase (NADH): MSKOL_2157.
* CO + 5-Methyltetrahydrofolate => Acetyl-CoA + Tetrahydrofolate. Tetrahydrofolate + Acetyl-CoA <=> 5-Methyltetrahydrofolate + CoA + CO (R10243, EC 2.1.1.258, 2.3.1.169). Catalysed by acetyl-CoA decarbonylase/synthase, CODH/ACS complex subunit delta: MSKOL_0963, MSKOL_3024; acetyl-CoA decarbonylase/synthase, CODH/ACS complex subunit gamma: MSKOL_0962, MSKOL_3025.
* Fumarate <=> Succinate. Fumarate + Coenzyme M + Coenzyme B <=> Succinate + Coenzyme M 7-mercaptoheptanoylthreonine-phosphate heterodisulfide (R10660, EC 1.3.4.1). Catalysed by fumarate reductase (CoM/CoB) subunit B: MSKOL_0057.
* Acetate => Acetyl-CoA. ATP + Acetate + CoA <=> AMP + Diphosphate + Acetyl-CoA (R00235, EC 6.2.1.1). Catalysed by acetyl-CoA synthetase: MSKOL_1229.

[Modules complete in this genome]
* Phosphate acetyltransferase-acetate kinase pathway, acetyl-CoA => acetate (M00579)
